One subsystem of Model Exported from COBRA Toolbox (emilpaulitz/PCM), a genome-scale metabolic model of an organism or community that the file does not name: 4 reactions and 9 genes.

- alpha-D-Glucose 6-phosphate <=> D-Fructose 6-phosphate in the chloroplast. alpha-D-Glucose 6-phosphate ketol-isomerase (EC 5.3.1.9), encoded by LOC4345842 or LOC4347311 or lcl_NC_029264.1_prot_XP_015611795.1_1349.
- Adenosine 5-triphosphate + H+, proton + beta-D-Fructose <=> Adenosine 5-diphosphate + D-Fructose 6-phosphate in the chloroplast. ATP:D-fructose 6-phosphotransferase (EC 2.7.1.1, 2.7.1.4), encoded by LOC4340579 or LOC4342654 or lcl_NC_029261.1_prot_XP_015641050.1_1086.
- beta-D-glucose 6-phosphate <=> Glucose 1-phosphate in the chloroplast. Phosphoglucomutase (EC 5.4.2.2), encoded by LOC4348230 or lcl_NC_029258.1_prot_XP_015632142.1_3895 or lcl_NC_029265.1_prot_XP_015614961.1_441. KEGG R08639.
- 2 H+, proton + Glucose 1-phosphate <=> D-Glucose 6-phosphate in the chloroplast. alpha-D-glucose 1,6-phosphomutase (EC 5.4.2.2), encoded by LOC4348230 or lcl_NC_029265.1_prot_XP_015614961.1_441.

Subsystem: MetaCyc:sucrose degradation II (sucrose synthase)